One subsystem of KBase model GCF_000180175.2, a genome-scale metabolic model of Plautia stali symbiont: 7 reactions and 10 genes.
The model file names no subsystems; reactions are grouped by the subsystem or pathway that their identifiers have in BiGG, VMH, KEGG or MetaCyc, so a group may be only a fragment of its pathway.

- ATP + D-Ribulose <=> ADP + H+ + D-Ribulose5-phosphate in the cytosol. ATP:D-ribulose 5-phosphotransferase (EC 2.7.1.16, 2.7.1.47), encoded by EO5_RS20445.
- Xylose <=> D-Lyxulose in the cytosol. D-xylose aldose-ketose-isomerase (EC 5.3.1.5), encoded by EO5_RS11120.
- ATP + D-Lyxulose <=> ADP + H+ + D-Xylulose5-phosphate in the cytosol. ATP:D-xylulose 5-phosphotransferase (EC 2.7.1.17), encoded by EO5_RS11115.
- UTP + Glucose-1-phosphate <=> PPi + UDP-glucose in the cytosol. UTP:alpha-D-glucose-1-phosphate uridylyltransferase (EC 2.7.7.9), encoded by EO5_RS06135 and EO5_RS19395.
- ATP + L-Ribulose <=> ADP + H+ + L-ribulose-5-phosphate in the cytosol. ATP:L-ribulose 5-phosphotransferase (EC 2.7.1.16), encoded by EO5_RS20445.
- NAD + D-Mannonate <=> NADH + H+ + D-Fructuronate in the cytosol. D-Mannonate:NAD+ 5-oxidoreductase (EC 1.1.1.57), encoded by EO5_RS20825 and EO5_RS01340 and EO5_RS20830 and EO5_RS20820.
- D-Mannonate => H2O + 2-keto-3-deoxygluconate in the cytosol. D-mannonate hydro-lyase (EC 4.2.1.8), encoded by EO5_RS14085.

Genes: EO5_RS11115, EO5_RS20445, EO5_RS11120, EO5_RS06135, EO5_RS19395, EO5_RS20825, EO5_RS01340, EO5_RS20830, EO5_RS20820, EO5_RS14085

Subsystem: Pentose and glucuronate interconversions